ecoli_k12 (kshitijtandon/fisabio-gapseq-workshop): L-valine degradation II
Organism: an organism or community that the file does not name
21 reactions and 6 genes.

1. Ethanol:NAD+ oxidoreductase, EC 1.1.1.1
   NAD + Ethanol ⇌ H+ + NADH + Acetaldehyde  (cytosol)
   Genes: NP_415757.1
   KEGG R00754; MetaNetX MNXR95725

2. Glycerol:NAD+ oxidoreductase, EC 1.1.1.1
   NAD + Glycerol ⇌ H+ + NADH + D-Glyceraldehyde  (cytosol)
   Genes: NP_415757.1 or NP_417485.4
   KEGG R01036; MetaNetX MNXR95709

3. L-Leucine:2-oxoglutarate aminotransferase, EC 2.6.1.42
   2-Oxoglutarate + L-Leucine ⇌ L-Glutamate + 4MOP  (cytosol)
   Genes: YP_026247.1
   KEGG R01090; MetaNetX MNXR96229

4. L-Valine:2-oxoglutarate aminotransferase, EC 2.6.1.42
   2-Oxoglutarate + L-Valine ⇌ L-Glutamate + 3-Methyl-2-oxobutanoate  (cytosol)
   Genes: YP_026247.1
   KEGG R01214; MetaNetX MNXR96230

5. L-Isoleucine:2-oxoglutarate aminotransferase, EC 2.6.1.42
   2-Oxoglutarate + L-Isoleucine ⇌ L-Glutamate + 3MOP  (cytosol)
   Genes: YP_026247.1
   KEGG R02199; MetaNetX MNXR96228

6. (3S)-3-Methyl-2-oxopentanoate carboxy-lyase, EC 4.1.1.72
   H+ + 3MOP → CO2 + 2-Methylbutanal  (cytosol)
   KEGG R03894; MetaNetX MNXR94925

7. Retinol:NAD+ oxidoreductase, EC 1.1.1.1
   NAD + Retinol ⇌ H+ + NADH + Retinal  (cytosol)
   Genes: NP_415757.1
   KEGG R02124; MetaNetX MNXR103439

8. Propane-1,3-diol:NAD+ 1-oxidoreductase, EC 1.1.1.1
   H+ + NADH + Propanal ⇌ NAD + Optal  (cytosol)
   Genes: NP_415757.1 or NP_416948.4 or NP_417279.2 or YP_026233.1
   KEGG R02377; MetaNetX MNXR95727

9. Phenylethylalcohol:NAD+ oxidoreductase, EC 1.1.1.1
   NAD + 2-phenylethanol ⇌ H+ + NADH + alpha-Tolualdehyde  (cytosol)
   Genes: NP_415757.1
   KEGG R02611; MetaNetX MNXR95722

10. 4-Hydroxyphenylethanol:NAD+ oxidoreductase, EC 1.1.1.1
   NAD + Tyrosol ⇌ H+ + NADH + 4-Hydroxyphenylacetaldehyde  (cytosol)
   Genes: NP_415757.1
   KEGG R04304; MetaNetX MNXR108795

11. rxn03282, EC 1.1.1.1
   NAD + 5beta-Cholestane-3alpha,7alpha,26-triol ⇌ H+ + NADH + 3alpha,7alpha-Dihydroxy-5beta-cholestan-26-al  (cytosol)
   Genes: NP_415757.1
   KEGG R04805; MetaNetX MNXR109129

12. 3,4-Dihydroxyphenylethyleneglycol:NAD+ oxidoreductase, EC 1.1.1.1
   NAD + 3,4-Dihydroxyphenylethyleneglycol ⇌ H+ + NADH + 3,4-Dihydroxymandelaldehyde  (cytosol)
   Genes: NP_415757.1
   KEGG R04880; MetaNetX MNXR94833

13. 3-Methylbutanol:NAD(P) oxidoreductase, EC 1.1.1.1
   NAD + Isoamyl alcohol ⇌ H+ + NADH + 3-Methylbutanal  (cytosol)
   Genes: NP_415757.1
   MetaNetX MNXR95720

14. 1-hydroxymethylnaphthalene:NAD+ oxidoreductase, EC 1.1.1.1
   NAD + 1-Naphthalenemethanol ⇌ H+ + NADH + 1-Naphthaldehyde  (cytosol)
   Genes: NP_415757.1
   KEGG R06917; MetaNetX MNXR110642

15. (2-naphthyl)methanol:NAD+ oxidoreductase, EC 1.1.1.1
   NAD + (2-Naphthyl)methanol ⇌ H+ + NADH + 2-Naphthaldehyde  (cytosol)
   Genes: NP_415757.1
   KEGG R06927; MetaNetX MNXR110652

16. Trichloroethanol:NAD+ oxidoreductase, EC 1.1.1.1
   H+ + NADH + Chloral hydrate → H2O + NAD + Trichloroethanol  (cytosol)
   Genes: NP_415757.1
   KEGG R07105; MetaNetX MNXR110813

17. alcophosphamide:NAD+ oxidoreductase, EC 1.1.1.1
   H+ + NADH + Aldophosphamide ⇌ NAD + Alcophosphamide  (cytosol)
   Genes: NP_415757.1
   KEGG R08281; MetaNetX MNXR111836

18. 2-phenyl-1,3-propanediol monocarbamate:NAD+ oxidoreductase, EC 1.1.1.1
   NAD + 2-Phenyl-1,3-propanediol monocarbamate ⇌ H+ + NADH + 3-Carbamoyl-2-phenylpropionaldehyde  (cytosol)
   Genes: NP_415757.1
   KEGG R08306; MetaNetX MNXR111858

19. 4-hydroxy-5-phenyltetrahydro-1,3-oxazin-2-one:NAD+ oxidoreductase, EC 1.1.1.1
   NAD + 4-Hydroxy-5-phenyltetrahydro-1,3-oxazin-2-one ⇌ H+ + NADH + 5-Phenyl-1,3-oxazinane-2,4-dione  (cytosol)
   Genes: NP_415757.1
   KEGG R08310; MetaNetX MNXR111862

20. trans-3-Chloro-2-propene-1-ol:NAD+ oxidoreductase, EC 1.1.1.1
   NAD + trans-3-Chloro-2-propene-1-ol ⇌ H+ + NADH + 3-Chloroallyl aldehyde  (cytosol)
   Genes: NP_415757.1
   KEGG R05233; MetaNetX MNXR109409

21. cis-3-Chloro-2-propene-1-ol:NAD+ oxidoreductase, EC 1.1.1.1
   NAD + cis-3-Chloro-2-propene-1-ol ⇌ H+ + NADH + cis-3-Chloroallyl aldehyde  (cytosol)
   Genes: NP_415757.1
   KEGG R05234; MetaNetX MNXR109410

Genes: NP_415757.1, NP_417485.4, YP_026247.1, NP_416948.4, NP_417279.2, YP_026233.1